One subsystem of PlantCoreMetabolism v1.3.0 (NAMlab/PlantEd), a genome-scale metabolic model of an organism or community that the file does not name: 3 reactions.

reaction | equation | compartment | EC | gene rule | PMID
ACETYL-COA-ACETYLTRANSFER-RXN:Acetyl-CoA C-acetyltransferase | ACETOACETYL-COA + CO-A -> 2 ACETYL-COA | peroxisome | 2.3.1.9 | - | -
ACETYL-COA-ACETYLTRANSFER-RXN:Acetyl-CoA C-acetyltransferase | ACETOACETYL-COA + CO-A -> 2 ACETYL-COA | peroxisome | 2.3.1.9 | - | -
ACETYL-COA-ACETYLTRANSFER-RXN:Acetyl-CoA C-acetyltransferase | ACETOACETYL-COA + CO-A -> 2 ACETYL-COA | peroxisome | 2.3.1.9 | - | -

Subsystem: polyhydroxybutyratebiosynthesis